# Sulfoquinovose metabolism - Massilia sp. YMA4
KEGG pathway masy00566
Organism: Massilia sp. YMA4 (Prokaryotes > Bacteria > Betaproteobacteria > Massilia)
The steps and any description are KEGG's general ones. This genome's genes are matched to them by orthology.

## Reactions
* D-Glucose 1-phosphate => UDP-glucose. UTP + D-Glucose 1-phosphate <=> Diphosphate + UDP-glucose (R00289, EC 2.7.7.9). Catalysed by UTP---glucose-1-phosphate uridylyltransferase: DPH57_12195.
* (2R)-3-Sulfolactate <=> 3-Sulfopyruvate. (2R)-3-Sulfolactate + NAD+ <=> 3-Sulfopyruvate + NADH + H+ (R07136, EC 1.1.1.37). Catalysed by malate dehydrogenase: DPH57_00785.
